Alanine, aspartate and glutamate metabolism in Limosilactobacillus mucosae
Subsystem of Lactobacillus_mucosae (ChildrenGutMicrobialGEMs), a genome-scale metabolic model of Limosilactobacillus mucosae. It holds 11 reactions.

1. Succinate-semialdehyde:NADP+ oxidoreductase (rxn00509), EC 1.2.1.16
   H2O + NADP + 4-Oxobutanoate → 2 H+ + NADPH + Succinate  (cyrosol)

2. Succinate-semialdehyde:NAD+ oxidoreductase (rxn00508), EC 1.2.1.16
   H2O + NAD + 4-Oxobutanoate → 2 H+ + Succinate + NADH  (cyrosol)

3. N-(L-Argininosuccinate) arginie-lyase (rxn00802), EC 4.3.2.1
   L-Argininosuccinate ⇌ Fumarate + L-Arginine  (cyrosol)

4. L-Aspartate ammonia-lyase (rxn00347), EC 3.5.1.38
   L-Aspartate ⇌ Fumarate + NH3  (cyrosol)

5. L-Glutamate:ammonia ligase (ADP-forming) (rxn00187), EC 6.3.1.2
   ATP + L-Glutamate + NH3 → H+ + ADP + Phosphate + L-Glutamine  (cyrosol)

6. L-Glutamine:D-fructose-6-phosphate aminotransferase (hexose (rxn00555), EC 2.6.1.16
   D-fructose-6-phosphate + L-Glutamine ⇌ L-Glutamate + D-Glucosamine phosphate  (cyrosol)

7. L-Aspartate:2-oxoglutarate aminotransferase (rxn00260), EC 2.6.1.1
   L-Aspartate + 2-Oxoglutarate ⇌ L-Glutamate + Oxaloacetate  (cyrosol)

8. L-aspartate:L-glutamine amido-ligase (AMP-forming) (rxn00416), EC 6.3.5.4
   ATP + H2O + L-Aspartate + L-Glutamine → PPi + AMP + L-Glutamate + L-Asparagine  (cyrosol)

9. L-Asparagine amidohydrolase (rxn00342), EC 3.5.1.1
   H2O + L-Asparagine → L-Aspartate + NH3  (cyrosol)

10. L-Citrulline:L-aspartate ligase (AMP-forming) (rxn01434), EC 6.3.4.5
   ATP + L-Aspartate + Citrulline ⇌ PPi + L-Argininosuccinate + AMP  (cyrosol)

11. L-Aspartate:ammonia ligase (AMP-forming) (rxn00340), EC 6.3.1.1
   ATP + L-Aspartate + NH3 → PPi + AMP + L-Asparagine  (cyrosol)